# Carbon fixation pathways in prokaryotes - Bacillus sp. PVC-6B
KEGG pathway bapv00720
Organism: Bacillus sp. PVC-6B
Genes are placed on KEGG's reference pathway by orthology. The organism may not use every step.
Only part of this genome's gene assignments is listed here.
Class: Metabolism > Energy metabolism

Phosphate acetyltransferase-acetate kinase pathway, acetyl-CoA => acetate (module M00579, complete in this genome)
(1) Acetyl-CoA <=> Acetyl phosphate. Acetyl-CoA + Orthophosphate <=> CoA + Acetyl phosphate (R00230, EC 2.3.1.8). Catalysed by phosphate acetyltransferase: pta (ACLOAS_17195).
(2) Acetyl phosphate <=> Acetate. ATP + Acetate <=> ADP + Acetyl phosphate (R00315, EC 2.7.2.1). Catalysed by acetate kinase: ACLOAS_13150.

Further reactions
- Acetyl-CoA => Malonyl-CoA. ATP + Acetyl-CoA + HCO3- <=> ADP + Orthophosphate + Malonyl-CoA (R00742, EC 6.4.1.2). Catalysed by acetyl-CoA carboxylase, biotin carboxylase subunit: accC (ACLOAS_11095); acetyl-CoA carboxylase carboxyl transferase subunit beta: accD (ACLOAS_13075).
- Fumarate <=> (S)-Malate. (S)-Malate <=> Fumarate + H2O (R01082, EC 4.2.1.2). Catalysed by fumarate hydratase, class II: fumC (ACLOAS_15125).
- Pyruvate => Oxaloacetate. ATP + Pyruvate + HCO3- <=> ADP + Orthophosphate + Oxaloacetate (R00344, EC 6.4.1.1). Catalysed by pyruvate carboxylase: pyc (ACLOAS_06665).
- Succinate => Succinyl-CoA. ATP + Succinate + CoA <=> ADP + Orthophosphate + Succinyl-CoA (R00405, EC 6.2.1.5). Catalysed by succinyl-CoA synthetase alpha subunit: sucD (ACLOAS_07320); succinyl-CoA synthetase beta subunit: sucC (ACLOAS_07315).

Modules complete in this genome
- Phosphate acetyltransferase-acetate kinase pathway, acetyl-CoA => acetate (M00579)
